One subsystem of Model Exported from COBRA Toolbox (hongzhonglu/yeast_GEM_multi_omics_analysis), a genome-scale metabolic model of Saccharomyces cerevisiae S288C: 5 reactions and 1 gene.

reaction | equation | compartment | EC | gene rule | PMID
lignoceric acid transport, ER membrane-ER | lignoceric acid (s_2869) <-> lignoceric acid (s_1085) | cytoplasm | - | - | -
cerotic acid transport, ER membrane-ER | cerotic acid (s_2870) <-> cerotic acid (s_0507) | cytoplasm | - | - | -
ergosterol transport, ER-ER membrane | ergosterol (s_0667) <-> ergosterol (s_3441) | cytoplasm | - | - | -
phosphate transport, ER-ER membrane | phosphate (s_1323) -> phosphate (s_2966) | cytoplasm | - | - | -
Probable ATP-dependent permease | cholesterol (s_3787) <-> cholesterol (s_3788) | cytoplasm | - | ADP1 | -

Subsystem: Transport [erm, er]